Cardiolipin Biosynthesis CL(a-13:0/i-12:0/i-18:0/a-25:0)[rac] (SMP0430853)

Organism: Mus musculus
Category: Metabolite Pathway / Metabolic

Description
Cardiolipin (CL) is an important component of the inner mitochondrial membrane where it constitutes about 20% of the total lipid composition. It is essential for the optimal function of numerous enzymes that are involved in mitochondrial energy metabolism (Wikipedia). Cardiolipin biosynthesis occurs mainly in the mitochondria, but there also exists an alternative synthesis route for CDP-diacylglycerol that takes place in the endoplasmic reticulum. This second route may supplement this pathway. All membrane-localized enzymes are coloured dark green in the image. First, dihydroxyacetone phosphate (or glycerone phosphate) from glycolysis is used by the cytosolic enzyme glycerol-3-phosphate dehydrogenase [NAD(+)] to synthesize sn-glycerol 3-phosphate. Second, the mitochondrial outer membrane enzyme glycerol-3-phosphate acyltransferase esterifies an acyl-group to the sn-1 position of sn-glycerol 3-phosphate to form 1-acyl-sn-glycerol 3-phosphate (lysophosphatidic acid or LPA). Third, the enzyme 1-acyl-sn-glycerol-3-phosphate acyltransferase converts LPA into phosphatidic acid (PA or 1,2-diacyl-sn-glycerol 3-phosphate) by esterifying an acyl-group to the sn-2 position of the glycerol backbone. PA is then transferred to the inner mitochondrial membrane to continue cardiolipin synthesis. Fourth, magnesium-dependent phosphatidate cytidylyltransferase catalyzes the conversion of PA into CDP-diacylglycerol. Fifth, CDP-diacylglycerol--glycerol-3-phosphate 3-phosphatidyltransferase synthesizes phosphatidylglycerophosphate (PGP). Sixth, phosphatidylglycerophosphatase and protein-tyrosine phosphatase dephosphorylates PGP to form phosphatidylglycerol (PG). Last, cardiolipin synthase catalyzes the synthesis of cardiolipin by transferring a phosphatidyl group from a second CDP-diacylglycerol to PG. It requires a divalent metal cation cofactor.

Reactions among these elements
1. Dihydroxyacetone phosphate + NADH => Glycerol 3-phosphate + NAD; enzyme: Glycerol-3-phosphate dehydrogenase [NAD(+)], cytoplasmic (Gpd1)
2. Anteisotridecanoyl-CoA + Glycerol 3-phosphate => Coenzyme A + LysoPA(a-13:0/0:0); enzyme: Glycerol-3-phosphate acyltransferase
3. LysoPA(a-13:0/0:0) + Isododecanoyl-CoA => PA(a-13:0/i-12:0) + Coenzyme A; enzyme: 1-Acyl-sn-glycerol-3-phosphate acyltransferase epsilon
4. Cytidine triphosphate + PA(a-13:0/i-12:0) => Pyrophosphate + CDP-DG(a-13:0/i-12:0); enzyme: Phosphatidate cytidylyltransferase 2
5. CDP-DG(a-13:0/i-12:0) + Glycerol 3-phosphate => PGP(a-13:0/i-12:0) + Cytidine monophosphate; enzyme: CDP-diacylglycerol--glycerol-3-phosphate 3-phosphatidyltransferase, mitochondrial

Proteins
Glycerol-3-phosphate dehydrogenase [NAD(+)], cytoplasmic (Gpd1, P13707); Glycerol-3-phosphate dehydrogenase [NAD(+)], cytoplasmic (Gpd1, Q5DTS5); 1-Acyl-sn-glycerol-3-phosphate acyltransferase epsilon (Agpat5, Q9D1E8); 1-acyl-sn-glycerol-3-phosphate acyltransferase epsilon (Agpat5, Q8CGN6); Phosphatidate cytidylyltransferase 2 (Cds2, Q99L43); Phosphatidate cytidylyltransferase 2 (Cds2, Q6NSU1); CDP-diacylglycerol--glycerol-3-phosphate 3-phosphatidyltransferase, mitochondrial (Pgs1, Q8BHF7); CDP-diacylglycerol--glycerol-3-phosphate 3-phosphatidyltransferase, mitochondrial (Pgs1, Q8R4R7); Phosphatidylglycerophosphatase and protein-tyrosine phosphatase 1 (Ptpmt1, Q66GT5); Phosphatidylglycerophosphatase and protein-tyrosine phosphatase 1 (Ptpmt1, Q9D622); Glycerol-3-phosphate acyltransferase; Cardiolipin synthase

Genes in the diagram
Gpam, Crls1

Metabolites
Anteisotridecanoyl-CoA; CDP-DG(a-13:0/i-12:0); CDP-DG(i-18:0/a-25:0); Coenzyme A; Cytidine monophosphate; Cytidine triphosphate; Dihydroxyacetone phosphate; Glycerol 3-phosphate; Hydrogen Ion; Isododecanoyl-CoA; LysoPA(a-13:0/0:0); NAD; NADH; PA(a-13:0/i-12:0); PG(16:0/16:0); PGP(a-13:0/i-12:0); Phosphate; Pyrophosphate; Water

References
PMID 3027100, PMID 3755721, PMID 3015943, PMID 1721057, PMID 16682971, PMID 16141072